One subsystem of blankName (saracardoso/Metabolic_Models), a genome-scale metabolic model of Homo sapiens: 22 reactions and 11 genes.

reaction | equation | compartment | EC | gene rule | PMID
MAR01174 | 3-oxo-10(R)-hydroxy-octadeca-(6E,8E,12Z)-trienoate + CoA -> 8(R)-hydroxy-hexadeca-(4E,6E,10Z)-trienoate + acetyl-CoA | mitochondria | 2.3.1.16, 1.1.1.211 | HADHA and HADHB and ACAA2 | 11356170
MAR01175 | 8(R)-hydroxy-hexadeca-(4E,6E,10Z)-trienoate + O2 -> 8(R)-hydroxy-hexadeca-(2E,4E,6E,10Z)-tetraenoate + H2O2 | mitochondria | 1.3.3.6 | ACOX3 or ACOX1 | 11356170
MAR01176 | 8(R)-hydroxy-hexadeca-(2E,4E,6E,10Z)-tetraenoate + H+ + NADPH -> 8(R)-hydroxy-hexadeca-(2E,6E,10Z)-trienoate + NADP+ | mitochondria | 1.3.1.34 | DECR1 or DECR2 | 11356170
MAR01177 | 8(R)-hydroxy-hexadeca-(2E,6E,10Z)-trienoate + H2O -> 3(S),8(R)-dihydroxy-(6E,10Z)-hexadecadienoate | mitochondria | 4.2.1.17 | HADHA and EHHADH and ECHS1 | 11356170
MAR01178 | 3(S),8(R)-dihydroxy-(6E,10Z)-hexadecadienoate + NAD+ -> 3-oxo-8(R)-hydroxy-hexadeca-(6E,10Z)-dienoate + H+ + NADH | mitochondria | 1.1.1.35, 1.1.1.211 | HSD17B10 and HADHA and HADH | 11356170
MAR01179 | 3-oxo-8(R)-hydroxy-hexadeca-(6E,10Z)-dienoate + CoA -> 6(R)-hydroxy-tetradeca-(4E,8Z)-dienoate + acetyl-CoA | mitochondria | 2.3.1.16, 1.1.1.211 | HADHA and HADHB and ACAA2 | 11356170
MAR01180 | 6(R)-hydroxy-tetradeca-(4E,8Z)-dienoate + O2 -> 6(R)-hydroxy-tetradeca-(2E,4E,8Z)-trienoate + H2O2 | mitochondria | 1.3.3.6 | ACOX3 or ACOX1 | 11356170
MAR01181 | 6(R)-hydroxy-tetradeca-(2E,4E,8Z)-trienoate + H+ + NADPH <-> 6(R)-hydroxy-tetradeca-(2E,8Z)-dienoate + NADP+ | mitochondria | 1.3.1.34 | DECR1 or DECR2 | 11356170
MAR01182 | 6(R)-hydroxy-tetradeca-(2E,8Z)-dienoate + H2O -> 3(S),6(R)-dihydroxy-tetradec-(8Z)-enoate | mitochondria | 4.2.1.17 | HADHA and EHHADH and ECHS1 | 11356170
MAR01183 | 3(S),6(R)-dihydroxy-tetradec-(8Z)-enoate + NAD+ -> 3-oxo-6(R)-hydroxy-tetradec-8-cis-enoate + H+ + NADH | mitochondria | 1.1.1.35, 1.1.1.211 | HSD17B10 and HADHA and HADH | 11356170
MAR01184 | 3-oxo-6(R)-hydroxy-tetradec-8-cis-enoate + CoA -> 4(R)-hydroxy-dodec-(6Z)-enoate + acetyl-CoA | mitochondria | 2.3.1.16, 1.1.1.211 | HADHA and HADHB and ACAA2 | 11356170
MAR01221 | 3-oxo-8(S)-hydroxy-hexadeca-(6E,10Z)-dienoate + CoA <-> 6(S)-hydroxy-tetradeca-(4E,8Z)-dienoate + acetyl-CoA | mitochondria | 2.3.1.16, 1.1.1.211 | HADHA and HADHB and ACAA2 | 11356170
MAR01223 | 6(S)-hydroxy-tetradeca-(4E,8Z)-dienoate + O2 -> 6(S)-hydroxy-tetradeca-(2E,4E,8Z)-trienoate + H2O2 | mitochondria | 1.3.3.6 | ACOX3 or ACOX1 | 11356170
MAR01222 | 6(S)-hydroxy-tetradeca-(2E,4E,8Z)-trienoate + H+ + NADPH <-> 6(S)-hydroxy-tetradeca-(2E,8Z)-dienoate + NADP+ | mitochondria | 1.3.1.34 | DECR1 or DECR2 | 11356170
MAR01224 | 6(S)-hydroxy-tetradeca-(2E,8Z)-dienoate + H2O -> 3(S),6(S)-dihydroxy-tetradec-(8Z)-enoate | mitochondria | 4.2.1.17 | HADHA and EHHADH and ECHS1 | 11356170
MAR01225 | 3(S),6(S)-dihydroxy-tetradec-(8Z)-enoate + NAD+ -> 3-oxo-6(S)-hydroxy-tetradec-(8Z)-enoate + H+ + NADH | mitochondria | 1.1.1.35, 1.1.1.211 | HSD17B10 and HADHA and HADH | 11356170
MAR01226 | 3-oxo-6(S)-hydroxy-tetradec-(8Z)-enoate + CoA -> 4(S)-hydroxy-dodec-(6Z)-enoate + acetyl-CoA | mitochondria | 2.3.1.16, 1.1.1.211 | HADHA and HADHB and ACAA2 | 11356170
MAR01216 | 3-oxo-10(S)-hydroxy-octadeca-(6E,8E,12Z)-trienoate + CoA -> 8(S)-hydroxy-hexadeca-(4E,6E,10Z)-trienoate + acetyl-CoA | mitochondria | 2.3.1.16, 1.1.1.211 | HADHA and HADHB and ACAA2 | 11356170
MAR01217 | 8(S)-hydroxy-hexadeca-(4E,6E,10Z)-trienoate + O2 -> 8(S)-hydroxy-hexadeca-(2E,4E,6E,10Z)-tetraenoate + H2O2 | mitochondria | 1.3.3.6 | ACOX3 or ACOX1 | 11356170
MAR01218 | 8(S)-hydroxy-hexadeca-(2E,4E,6E,10Z)-tetraenoate + H+ + NADPH -> 8(S)-hydroxy-hexadeca-(2E,6E,10Z)-trienoate + NADP+ | mitochondria | 1.3.1.34 | DECR1 or DECR2 | 11356170
MAR01219 | 3(S),8(S)-dihydroxy-(6E,10Z)-hexadecadienoate <-> 8(S)-hydroxy-hexadeca-(2E,6E,10Z)-trienoate + H2O | mitochondria | 4.2.1.17 | HADHA and EHHADH and ECHS1 | 11356170
MAR01220 | 3(S),8(S)-dihydroxy-(6E,10Z)-hexadecadienoate + NAD+ <-> 3-oxo-8(S)-hydroxy-hexadeca-(6E,10Z)-dienoate + H+ + NADH | mitochondria | 1.1.1.35, 1.1.1.211 | HSD17B10 and HADHA and HADH | 11356170

Subsystem: Beta oxidation of poly-unsaturated fatty acids (mitochondrial)